GCA_003697165.2 (dienerlab/2026_strain_course): L-glutamate degradation IX (via 4-aminobutanoate)
Organism: an organism or community that the file does not name
3 reactions and 4 genes.

- H+ + L-Glutamate -> CO2 + GABA in the cytosol. L-glutamate 1-carboxy-lyase (4-aminobutanoate-forming) (EC 4.1.1.15), encoded by CP033092_2_188 or CP033092_2_2353.
- H+ + L-Aspartate -> CO2 + beta-Alanine in the cytosol. L-aspartate 1-carboxy-lyase (beta-alanine-forming) (EC 4.1.1.15), encoded by CP033092_2_188 or CP033092_2_2353 or CP033092_2_3637.
- H+ + L-Cysteate -> CO2 + Taurine in the cytosol. 3-Sulfo-L-alanine carboxy-lyase (taurine-forming) (EC 4.1.1.15), encoded by CP033092_2_188 or CP033092_2_2353 or CP033092_2_68.